One subsystem of blankName (SysBioChalmers/Yarrowia_Multifactor), a genome-scale metabolic model of Yarrowia lipolytica CLIB122: 12 reactions.

1. H2O transport, cytoplasm-Golgi membrane
   H2O [cytoplasm] → H2O [Golgi membrane]

2. H2O transport, cytoplasm-Golgi membrane (reversible)
   H2O [Golgi membrane] → H2O [cytoplasm]

3. phosphate transport, cytoplasm-Golgi membrane
   phosphate [cytoplasm] → phosphate [Golgi membrane]

4. phosphate transport, cytoplasm-Golgi membrane (reversible)
   phosphate [Golgi membrane] → phosphate [cytoplasm]

5. carbon dioxide transport, cytoplasm-Golgi membrane
   CO2 [cytoplasm] → CO2 [Golgi membrane]

6. carbon dioxide transport, cytoplasm-Golgi membrane (reversible)
   CO2 [Golgi membrane] → CO2 [cytoplasm]

7. ATP transport, cytoplasm-Golgi membrane
   ATP [cytoplasm] → ATP [Golgi membrane]

8. ATP transport, cytoplasm-Golgi membrane (reversible)
   ATP [Golgi membrane] → ATP [cytoplasm]

9. ADP transport, cytoplasm-Golgi membrane
   ADP [cytoplasm] → ADP [Golgi membrane]

10. ADP transport, cytoplasm-Golgi membrane (reversible)
   ADP [Golgi membrane] → ADP [cytoplasm]

11. H+ transport, cytoplasm-Golgi membrane
   H+_p+1 [cytoplasm] → H+_p+1 [Golgi membrane]

12. H+ transport, cytoplasm-Golgi membrane (reversible)
   H+_p+1 [Golgi membrane] → H+_p+1 [cytoplasm]

Subsystem: Transport, Golgi membrane